glyoxylate cycle in an organism or community that the file does not name
Subsystem of GCA_003315195.1 (dienerlab/2026_strain_course), a genome-scale metabolic model of an organism or community that the file does not name. It holds 9 reactions and 2 genes.

- NAD + L-Malate <=> H+ + NADH + Oxaloacetate in the cytosol. (S)-malate:NAD+ oxidoreductase (EC 1.1.1.37), encoded by QNRV01000007_1_68. KEGG R00342; MetaNetX MNXR101439.
- Citrate <=> Isocitrate in the cytosol. citrate hydroxymutase (EC 4.2.1.3), encoded by QNRV01000012_1_10. KEGG R01324; MetaNetX MNXR95384.
- Isocitrate <=> H2O + cis-Aconitate in the cytosol. isocitrate hydro-lyase (cis-aconitate-forming) (EC 4.2.1.3), encoded by QNRV01000012_1_10. KEGG R01900; MetaNetX MNXR95387.
- Citrate <=> H2O + cis-Aconitate in the cytosol. citrate hydro-lyase (cis-aconitate-forming) (EC 4.2.1.3), encoded by QNRV01000012_1_10. KEGG R01325; MetaNetX MNXR95386.
- D-threo-Isocitric acid <=> H2O + cis-Aconitate in the cytosol. isocitrate hydro-lyase (cis-aconitate-forming) (EC 4.2.1.3), encoded by QNRV01000012_1_10.
- D-erythro-Isocitric acid <=> H2O + cis-Aconitate in the cytosol. isocitrate hydro-lyase (cis-aconitate-forming) (EC 4.2.1.3), encoded by QNRV01000012_1_10.
- NAD + 3-(3,5-Diiodo-4-hydroxyphenyl)lactate <=> H+ + NADH + 3,5-Diiodo-4-hydroxyphenylpyruvate in the cytosol. 3-(3,5-Diiodo-4-hydroxyphenyl)lactate:NAD+ oxidoreductase (EC 1.1.1.37), encoded by QNRV01000007_1_68. KEGG R03431; MetaNetX MNXR108165.
- Citrate <=> D-threo-Isocitric acid in the cytosol. citrate hydroxymutase (EC 4.2.1.3), encoded by QNRV01000012_1_10.
- Citrate <=> D-erythro-Isocitric acid in the cytosol. citrate hydroxymutase (EC 4.2.1.3), encoded by QNRV01000012_1_10.